# Nucleotide metabolism - Telmatherina bonti
KEGG pathway tbt01232
Organism: Telmatherina bonti
The steps and any description are KEGG's general ones. This genome's genes are matched to them by orthology.
Only part of this genome's gene assignments is listed here.
Class: Pathway map

[Reactions]
dTMP => dTDP. ATP + dTMP <=> ADP + dTDP (R02094, EC 2.7.4.9). Catalysed by dTMP kinase: dtymk (306759614).
IMP => Inosine. IMP + H2O <=> Inosine + Orthophosphate (R01126, EC 3.1.3.5). Catalysed by 5'-nucleotidase: nt5c2a (306762493), LOC306767050 (306767050), nt5c2l1 (306768023), nt5c1aa (306770035), nt5m (306771350), nt5c2b (306772073), LOC306772323 (306772323).
AMP => Adenosine. AMP + H2O <=> Adenosine + Orthophosphate (R00183, EC 3.1.3.5). Catalysed by 5'-nucleotidase: nt5c2a, LOC306767050, nt5c2l1, nt5c1aa, nt5m, nt5c2b, LOC306772323.
Hypoxanthine => Xanthine. Hypoxanthine + NAD+ + H2O <=> Xanthine + NADH + H+ (R01768, EC 1.17.1.4). Catalysed by xanthine dehydrogenase/oxidase: xdh (306773913).
Hypoxanthine => Xanthine. Hypoxanthine + Oxygen + H2O <=> Xanthine + Hydrogen peroxide (R01769, EC 1.17.3.2). Catalysed by xanthine dehydrogenase/oxidase: xdh.
IMP => N6-(1,2-Dicarboxyethyl)-AMP. GTP + IMP + L-Aspartate <=> GDP + Orthophosphate + N6-(1,2-Dicarboxyethyl)-AMP (R01135, EC 6.3.4.4). Catalysed by adenylosuccinate synthase: adssl (306761815), adss2 (306762541), adss1 (306772930).
Xanthosine 5'-phosphate => GMP. ATP + Xanthosine 5'-phosphate + Ammonia <=> AMP + Diphosphate + GMP (R01230, EC 6.3.5.2). Catalysed by GMP synthase (glutamine-hydrolysing): gmps (306760485).
Xanthosine 5'-phosphate => GMP. ATP + Xanthosine 5'-phosphate + L-Glutamine + H2O <=> AMP + Diphosphate + GMP + L-Glutamate (R01231, EC 6.3.5.2). Catalysed by GMP synthase (glutamine-hydrolysing): gmps.
GMP => Guanosine. GMP + H2O <=> Guanosine + Orthophosphate (R01227, EC 3.1.3.5). Catalysed by 5'-nucleotidase: nt5c2a, LOC306767050, nt5c2l1, nt5c1aa, nt5m, nt5c2b, LOC306772323.
Hypoxanthine => IMP. IMP + Diphosphate <=> Hypoxanthine + 5-Phospho-alpha-D-ribose 1-diphosphate (R01132, EC 2.4.2.8). Catalysed by hypoxanthine phosphoribosyltransferase: hprt1l (306762701), hprt1 (306763660).
GMP => IMP. IMP + Ammonia + NADP+ <=> GMP + NADPH + H+ (R01134, EC 1.7.1.7). Catalysed by GMP reductase: gmpr2 (306769467), gmpr (306770169).
dGMP => Deoxyguanosine. dGMP + H2O <=> Deoxyguanosine + Orthophosphate (R01968, EC 3.1.3.5). Catalysed by 5'-nucleotidase: nt5c2a, LOC306767050, nt5c2l1, nt5c1aa, nt5m, nt5c2b, LOC306772323.
Guanine => GMP. GMP + Diphosphate <=> Guanine + 5-Phospho-alpha-D-ribose 1-diphosphate (R01229, EC 2.4.2.8). Catalysed by hypoxanthine phosphoribosyltransferase: hprt1l, hprt1.
UMP => Uridine. UMP + H2O <=> Uridine + Orthophosphate (R00963, EC 3.1.3.5). Catalysed by 5'-nucleotidase: nt5c2a, LOC306767050, nt5c2l1, nt5c1aa, nt5m, nt5c2b, LOC306772323.
Uridine => UMP. ATP + Uridine <=> ADP + UMP (R00964, EC 2.7.1.48). Catalysed by uridine kinase: uckl1b (306755112), uckl1a (306755329), uck2b (306757901), LOC306767307 (306767307), uck1 (306768342).
Uridine => UMP. GTP + Uridine <=> GDP + UMP (R00968, EC 2.7.1.48). Catalysed by uridine kinase: uckl1b, uckl1a, uck2b, LOC306767307, uck1.
Uridine <=> Uracil. Uridine + Orthophosphate <=> Uracil + alpha-D-Ribose 1-phosphate (R01876, EC 2.4.2.3). Catalysed by uridine phosphorylase: upp1 (306755862), upp2 (306766860).
CMP => Cytidine. CMP + H2O <=> Cytidine + Orthophosphate (R00511, EC 3.1.3.5). Catalysed by 5'-nucleotidase: nt5c2a, LOC306767050, nt5c2l1, nt5c1aa, nt5m, nt5c2b, LOC306772323.
Cytidine => CMP. ATP + Cytidine <=> ADP + CMP (R00513, EC 2.7.1.48). Catalysed by uridine kinase: uckl1b, uckl1a, uck2b, LOC306767307, uck1.
Cytidine => CMP. GTP + Cytidine <=> GDP + CMP (R00517, EC 2.7.1.48). Catalysed by uridine kinase: uckl1b, uckl1a, uck2b, LOC306767307, uck1.
dUMP => dUDP. ATP + dUMP <=> ADP + dUDP (R02098, EC 2.7.4.9). Catalysed by dTMP kinase: dtymk.
dUMP => Deoxyuridine. dUMP + H2O <=> Deoxyuridine + Orthophosphate (R02102, EC 3.1.3.5). Catalysed by 5'-nucleotidase: nt5c2a, LOC306767050, nt5c2l1, nt5c1aa, nt5m, nt5c2b, LOC306772323.
dCMP => Deoxycytidine. dCMP + H2O <=> Deoxycytidine + Orthophosphate (R01664, EC 3.1.3.5). Catalysed by 5'-nucleotidase: nt5c2a, LOC306767050, nt5c2l1, nt5c1aa, nt5m, nt5c2b, LOC306772323.
dTMP => Thymidine. dTMP + H2O <=> Thymidine + Orthophosphate (R01569, EC 3.1.3.5). Catalysed by 5'-nucleotidase: nt5c2a, LOC306767050, nt5c2l1, nt5c1aa, nt5m, nt5c2b, LOC306772323.
dTTP => dTMP. dTTP + H2O <=> dTMP + Diphosphate (R11323, EC 3.6.1.9). Catalysed by ectonucleotide pyrophosphatase/phosphodiesterase family member 1/3: LOC306769827 (306769827).
Adenosine <=> AMP. ATP + Adenosine <=> ADP + AMP (R00185, EC 2.7.1.20). Catalysed by adenosine kinase: adka (306762092).
Xanthine => Xanthosine 5'-phosphate. Xanthosine 5'-phosphate + Diphosphate <=> Xanthine + 5-Phospho-alpha-D-ribose 1-diphosphate (R02142, EC 2.4.2.8). Catalysed by hypoxanthine phosphoribosyltransferase: hprt1l, hprt1.
Xanthosine 5'-phosphate => Xanthosine. Xanthosine 5'-phosphate + H2O <=> Xanthosine + Orthophosphate (R02719, EC 3.1.3.5). Catalysed by 5'-nucleotidase: nt5c2a, LOC306767050, nt5c2l1, nt5c1aa, nt5m, nt5c2b, LOC306772323.
ATP => AMP. ATP + H2O <=> AMP + Diphosphate (R00087, EC 3.6.1.9). Catalysed by ectonucleotide pyrophosphatase/phosphodiesterase family member 1/3: LOC306769827.
GTP => GMP. GTP + H2O <=> GMP + Diphosphate (R00426, EC 3.6.1.9). Catalysed by ectonucleotide pyrophosphatase/phosphodiesterase family member 1/3: LOC306769827.
UTP => UMP. UTP + H2O <=> UMP + Diphosphate (R00662, EC 3.6.1.9). Catalysed by ectonucleotide pyrophosphatase/phosphodiesterase family member 1/3: LOC306769827.
CTP => CMP. CTP + H2O <=> CMP + Diphosphate (R00515, EC 3.6.1.9). Catalysed by ectonucleotide pyrophosphatase/phosphodiesterase family member 1/3: LOC306769827.
2'-Deoxyinosine 5'-phosphate => Deoxyinosine. 2'-Deoxyinosine 5'-phosphate + H2O <=> Deoxyinosine + Orthophosphate (R12958, EC 3.1.3.5). Catalysed by 5'-nucleotidase: nt5c2a, LOC306767050, nt5c2l1, nt5c1aa, nt5m, nt5c2b, LOC306772323.
dAMP => Deoxyadenosine. dAMP + H2O <=> Deoxyadenosine + Orthophosphate (R02088, EC 3.1.3.5). Catalysed by 5'-nucleotidase: nt5c2a, LOC306767050, nt5c2l1, nt5c1aa, nt5m, nt5c2b, LOC306772323.

[Modules complete in this genome]
Adenine ribonucleotide biosynthesis, IMP => ADP,ATP (M00049)
